Porphyrin and chlorophyll metabolism in Saccharomyces cerevisiae S288C
Subsystem of Model Exported from COBRA Toolbox (hongzhonglu/yeast_GEM_multi_omics_analysis), a genome-scale metabolic model of Saccharomyces cerevisiae S288C. It holds 13 reactions and 22 genes.

1. 5-aminolevulinate synthase
   H+ + L-glycine + succinyl-CoA -> 5-aminolevulinate + CO2 + CoA  (cytoplasm)
   Genes: HEM1 [YDR232W]

2. porphobilinogen synthase
   2 5-aminolevulinate -> H+ + 2 H2O + porphobilinogen  (cytoplasm)
   Genes: HEM2 [YGL040C]

3. hydroxymethylbilane synthase
   H2O + 4 porphobilinogen -> 4 ammonium + preuroporphyrinogen  (cytoplasm)
   Genes: HEM3 [YDL205C]

4. uroporphyrinogen-III synthase
   preuroporphyrinogen -> H2O + uroporphyrinogen III  (cytoplasm)
   Genes: HEM4 [YOR278W]

5. uroporphyrinogen decarboxylase (uroporphyrinogen III)
   4 H+ + uroporphyrinogen III -> 4 CO2 + coproporphyrinogen III  (cytoplasm)
   Genes: HEM12 [YDR047W]

6. coproporphyrinogen oxidase (O2 required)
   coproporphyrinogen III + 2 H+ + oxygen -> 2 CO2 + 2 H2O + protoporphyrinogen  (cytoplasm)
   Genes: HEM13 [YDR044W]

7. protoporphyrinogen oxidase
   3 oxygen + 2 protoporphyrinogen -> 6 H2O + 2 protoporphyrin  (cytoplasm)
   Genes: HEM14 [YER014W]

8. ferrochelatase
   iron(2+) + protoporphyrin -> ferroheme b + 2 H+  (cytoplasm)
   Genes: HEM15 [YOR176W]

9. Heme O synthase
   farnesyl diphosphate + ferroheme b + H2O -> diphosphate + heme o  (cytoplasm)
   Genes: COX10 [YPL172C]

10. heme O monooxygenase
   heme o + NADH + oxygen -> H2O + heme a + NAD  (cytoplasm)
   Genes: COX15 [YER141W] or (ARH1 [YDR376W] and YAH1 [YPL252C])

11. Cytochrome c apocytochrome-c-lyase
   Cytochrome c <-> ferroheme b + Apocytochrome c  (cytoplasm)
   Genes: CYC3 [YAL039C] or CYT2 [YKL087C]
   Note: added after new annotation (PR #142) | MetaNetX ID curated (PR #220)

12. Fe(II):NADP+ oxidoreductase
   NADPH + 2 iron(3+) <-> H+ + 2 iron(2+) + NADP(+)  (cytoplasm)
   Genes: FRE8 [YLR047C] or FRE2 [YKL220C] or FRE1 [YLR214W] or FRE4 [YNR060W] or FRE7 [YOL152W] or FRE3 [YOR381W] or FRE5 [YOR384W]
   Note: added after new annotation (PR #142)

13. Fe(II):NADP+ oxidoreductase
   NADPH + 2 iron(3+) <-> H+ + 2 iron(2+) + NADP(+)  (cytoplasm)
   Genes: FRE6 [YLL051C]
   Note: added after new annotation (PR #142)

Genes: HEM1, HEM13, HEM15, COX15, ARH1, YAH1, COX10, HEM3, HEM2, HEM14, HEM12, HEM4, CYC3, CYT2, FRE8, FRE2, FRE1, FRE4, FRE7, FRE3, FRE5, FRE6